# DNA replication - Streptomyces sp. TN58
KEGG pathway sttn03030
Organism: Streptomyces sp. TN58 (Prokaryotes > Bacteria > Actinomycetota > Streptomyces)
The steps and any description are KEGG's general ones. This genome's genes are matched to them by orthology.
Class: Genetic Information Processing > Replication and repair

[Genes]
- BSL84_07990: DNA polymerase III subunit epsilon [K02342; EC 2.7.7.7]
- BSL84_26405: DNA polymerase III subunit epsilon [K02342; EC 2.7.7.7]
- BSL84_06505: DNA polymerase III subunit epsilon [K02342; EC 2.7.7.7]
- BSL84_09015: DNA polymerase III subunit alpha [K02337; EC 2.7.7.7]
- BSL84_18600: hypothetical protein [K02343; EC 2.7.7.7]
- BSL84_16465: DNA polymerase III subunit delta' [K02341; EC 2.7.7.7]
- BSL84_11165: DNA polymerase III subunit delta [K02340; EC 2.7.7.7]
- BSL84_17865: DNA polymerase III subunit beta [K02338; EC 2.7.7.7]
- BSL84_18030: replicative DNA helicase [K02314; EC 5.6.2.3]
- BSL84_10895: DNA primase [K02316; EC 2.7.7.101]
- BSL84_11715: single-stranded DNA-binding protein [K03111]
- BSL84_18010: single-stranded DNA-binding protein [K03111]
- BSL84_32690: ribonuclease HI [K03469; EC 3.1.26.4]
- BSL84_10190: bifunctional RNase H/acid phosphatase [K22316; EC 3.1.26.4, 3.1.3.73]
- BSL84_24895: ribonuclease HII [K03470; EC 3.1.26.4]
- BSL84_08575: DNA polymerase I [K02335; EC 2.7.7.7]
- BSL84_00960: DNA ligase (NAD(+)) LigA [K01972; EC 6.5.1.2]
- BSL84_23530: DNA ligase (NAD(+)) LigA [K01972; EC 6.5.1.2]
